UMP biosynthesis I in Coprococcus eutactus ATCC 27759
Subsystem of Generated by homology with MetaCyc database (JunGeng/Microbiota-D3), a genome-scale metabolic model of Coprococcus eutactus ATCC 27759. It holds 3 reactions and 4 genes.

reaction | equation | compartment | EC | gene rule | PMID
dihydroorotase;dihydrooratase | (S)-dihydroorotate + H2O ⇌ N-carbamoyl-L-aspartate + H+ | system | 3.5.2.3 | NQ536_RS08040 [WP_004853900.1] | -
carbamoyl phosphate synthase;carbamoyl-phosphate synthetase;carbamoyl phosphate synthetase;glutamine-dependent carbamoyl-phosphate synthase;carbamoyl-phosphate synthase (glutamine-hydrolysing) | 2 ATP + L-glutamine + hydrogencarbonate + H2O → 2 ADP + carbamoyl phosphate + L-glutamate + 2 H+ + phosphate | system | 6.3.5.5 | carB [WP_004852959.1] or NQ536_RS07160 [WP_004852960.1] or carB [WP_004853034.1] | -
orotate phosphoribosyltransferase | orotidine 5'-phosphate + diphosphate ⇌ orotate + 5-phospho-alpha-D-ribose 1-diphosphate | system | 2.4.2.10 | pyrE [WP_004853930.1] | -